A KEGG organism pathway
Organism: Idiomarina loihiensis L2TR (Prokaryotes > Bacteria > other Gammaproteobacteria > Idiomarina)
Derived from the reference map by orthology, which does not show that the pathway is active here.

[Reaction sequence 1]
1) Acetyl-CoA + Oxaloacetate <=> Citrate. Citrate + CoA <=> Acetyl-CoA + H2O + Oxaloacetate (R00351, EC 2.3.3.1). Catalysed by citrate synthase: gltA (IL1508).
2) Citrate <=> Isocitrate. Citrate <=> cis-Aconitate + H2O (R01325, EC 4.2.1.3). Catalysed by aconitate hydratase: acnA (IL1533); aconitate hydratase 2 / 2-methylisocitrate dehydratase: acnB (IL0468). Then: Isocitrate <=> cis-Aconitate + H2O (R01900, EC 4.2.1.3). Catalysed by aconitate hydratase: acnA; aconitate hydratase 2 / 2-methylisocitrate dehydratase: acnB. Alternatively: Citrate <=> Isocitrate (R01324, EC 4.2.1.3). Catalysed by aconitate hydratase: acnA; aconitate hydratase 2 / 2-methylisocitrate dehydratase: acnB.
3) Isocitrate => 2-Oxoglutarate. Isocitrate + NADP+ <=> Oxalosuccinate + NADPH + H+ (R01899, EC 1.1.1.42). Catalysed by isocitrate dehydrogenase: IL1433. Then: Oxalosuccinate <=> 2-Oxoglutarate + CO2 (R00268, EC 1.1.1.42). Catalysed by isocitrate dehydrogenase: IL1433. Alternatively: Isocitrate + NADP+ <=> 2-Oxoglutarate + CO2 + NADPH + H+ (R00267, EC 1.1.1.42). Catalysed by isocitrate dehydrogenase: IL1433. Alternatively: Isocitrate + NAD+ <=> 2-Oxoglutarate + CO2 + NADH + H+ (R00709, EC 1.1.1.41). Catalysed by isocitrate dehydrogenase (NAD+): IL0861.
4) 2-Oxoglutarate + Enzyme N6-(lipoyl)lysine => [Dihydrolipoyllysine-residue succinyltransferase] S-succinyldihydrolipoyllysine. 2-Oxoglutarate + Thiamin diphosphate <=> 3-Carboxy-1-hydroxypropyl-ThPP + CO2 (R00621, EC 1.2.4.2). Catalysed by 2-oxoglutarate dehydrogenase E1 component: sucA (IL1503). Then: 3-Carboxy-1-hydroxypropyl-ThPP + Enzyme N6-(lipoyl)lysine <=> [Dihydrolipoyllysine-residue succinyltransferase] S-succinyldihydrolipoyllysine + Thiamin diphosphate (R03316, EC 1.2.4.2). Catalysed by 2-oxoglutarate dehydrogenase E1 component: sucA. Alternatively: 2-Oxoglutarate + Enzyme N6-(lipoyl)lysine <=> [Dihydrolipoyllysine-residue succinyltransferase] S-succinyldihydrolipoyllysine + CO2 (R01700, EC 1.2.4.2). Catalysed by 2-oxoglutarate dehydrogenase E1 component: sucA.
5) [Dihydrolipoyllysine-residue succinyltransferase] S-succinyldihydrolipoyllysine <=> Succinyl-CoA + Enzyme N6-(dihydrolipoyl)lysine. Succinyl-CoA + Enzyme N6-(dihydrolipoyl)lysine <=> CoA + [Dihydrolipoyllysine-residue succinyltransferase] S-succinyldihydrolipoyllysine (R02570, EC 2.3.1.61). Catalysed by 2-oxoglutarate dehydrogenase E2 component (dihydrolipoamide succinyltransferase): sucB (IL1502).
6) Enzyme N6-(dihydrolipoyl)lysine <=> Enzyme N6-(lipoyl)lysine. Enzyme N6-(dihydrolipoyl)lysine + NAD+ <=> Enzyme N6-(lipoyl)lysine + NADH + H+ (R07618, EC 1.8.1.4). Catalysed by dihydrolipoyl dehydrogenase: lpd (IL0460).
7) Succinyl-CoA <=> Succinate. ATP + Succinate + CoA <=> ADP + Orthophosphate + Succinyl-CoA (R00405, EC 6.2.1.5). Catalysed by succinyl-CoA synthetase alpha subunit: sucD (IL1500); succinyl-CoA synthetase beta subunit: sucC (IL1501).
8) Succinate <=> Fumarate. Quinone + Succinate <=> Hydroquinone + Fumarate (R02164, EC 1.3.5.1). Catalysed by succinate dehydrogenase flavoprotein subunit: sdhA (IL1505); succinate dehydrogenase iron-sulfur subunit: sdhB (IL1504); succinate dehydrogenase cytochrome b subunit: sdhC (IL1507); succinate dehydrogenase membrane anchor subunit: sdhD (IL1506).
9) Fumarate <=> (S)-Malate. (S)-Malate <=> Fumarate + H2O (R01082, EC 4.2.1.2). Catalysed by fumarate hydratase, class I: fumB (IL1705); fumarate hydratase, class II: fumC (IL0937).
10) (S)-Malate <=> Oxaloacetate. (S)-Malate + NAD+ <=> Oxaloacetate + NADH + H+ (R00342, EC 1.1.1.37). Catalysed by malate dehydrogenase: mdh (IL0472).

[Reaction sequence 2]
1) Pyruvate + Thiamin diphosphate => 2-(alpha-Hydroxyethyl)thiamine diphosphate. Pyruvate + Thiamin diphosphate <=> 2-(alpha-Hydroxyethyl)thiamine diphosphate + CO2 (R00014, EC 1.2.4.1). Catalysed by pyruvate dehydrogenase E1 component: aceE (IL0458).
2) 2-(alpha-Hydroxyethyl)thiamine diphosphate + Enzyme N6-(lipoyl)lysine <=> [Dihydrolipoyllysine-residue acetyltransferase] S-acetyldihydrolipoyllysine + Thiamin diphosphate (R03270, EC 1.2.4.1). Catalysed by pyruvate dehydrogenase E1 component: aceE.
3) [Dihydrolipoyllysine-residue acetyltransferase] S-acetyldihydrolipoyllysine <=> Acetyl-CoA + Enzyme N6-(dihydrolipoyl)lysine. Acetyl-CoA + Enzyme N6-(dihydrolipoyl)lysine <=> CoA + [Dihydrolipoyllysine-residue acetyltransferase] S-acetyldihydrolipoyllysine (R02569, EC 2.3.1.12). Catalysed by pyruvate dehydrogenase E2 component (dihydrolipoyllysine-residue acetyltransferase): aceF (IL0459).
  Alternative to steps 1-3: Pyruvate => Acetyl-CoA. Pyruvate + CoA + NAD+ <=> Acetyl-CoA + CO2 + NADH + H+ (R00209, EC 1.2.1.104). Catalysed by pyruvate dehydrogenase E1 component: aceE; dihydrolipoyl dehydrogenase: lpd; pyruvate dehydrogenase E2 component (dihydrolipoyllysine-residue acetyltransferase): aceF.
4) Enzyme N6-(dihydrolipoyl)lysine <=> Enzyme N6-(lipoyl)lysine. Reaction R07618 (lpd), as in step 6 of reaction sequence 1.

[Further reactions]
  Oxaloacetate => Phosphoenolpyruvate. ATP + Oxaloacetate <=> ADP + Phosphoenolpyruvate + CO2 (R00341, EC 4.1.1.49). Catalysed by phosphoenolpyruvate carboxykinase (ATP): pckA (IL0273).

This pathway is Citrate cycle (TCA cycle) - Idiomarina loihiensis L2TR.
KEGG pathway ilo00020
Class: Metabolism > Carbohydrate metabolism

[Modules complete in this genome]
  Citrate cycle, first carbon oxidation, oxaloacetate => 2-oxoglutarate (M00010)
  Citrate cycle, second carbon oxidation, 2-oxoglutarate => oxaloacetate (M00011)
  Gluconeogenesis, oxaloacetate => fructose-6P (M00003)
  Citrate cycle (TCA cycle, Krebs cycle) (M00009)
  Pyruvate oxidation, pyruvate => acetyl-CoA (M00307)
  Methylcitrate cycle (M00982)
